Transport, solvent extrusion in an organism or community that the file does not name
Subsystem of NL_bin_6_pep (JianfengLiu1/Biohydrogen_GEMs_iMeta), a genome-scale metabolic model of an organism or community that the file does not name. It holds 4 reactions and 3 genes.
The model file names no subsystems; reactions are grouped by the subsystem or pathway that their identifiers have in BiGG, VMH, KEGG or MetaCyc, so a group may be only a fragment of its pathway.

1. Chloramphenicol extrusion
   Chloramphenicol [cytosol] + H+ [periplasm] → Chloramphenicol [extracellular space] + H+ [cytosol]
   Genes: NL_bin_6_GM000808 and NL_bin_6_GM000894

2. Formaldehyde extrusion pump
   Formaldehyde [cytosol] + H+ [periplasm] → Formaldehyde [extracellular space] + H+ [cytosol]
   Genes: NL_bin_6_GM000512

3. Indole transport out via proton antiport  cytosolexternal
   H+ [periplasm] + Indole [cytosol] → H+ [cytosol] + Indole [extracellular space]
   Genes: NL_bin_6_GM000808 and NL_bin_6_GM000894

4. M xylene transport out via proton antiport  periplasmexternal
   H+ [periplasm] + M-Xylene [periplasm] → H+ [cytosol] + M-Xylene [extracellular space]
   Genes: NL_bin_6_GM000808 and NL_bin_6_GM000894